Amino acids and related molecules in Bacillus subtilis subsp. subtilis str. 168
Subsystem of uh1_transposed_filled_constrained (YahyaFarooqi/AntiGEM), a genome-scale metabolic model of Bacillus subtilis subsp. subtilis str. 168. It holds 9 reactions and 10 genes.
The model file names no subsystems; reactions are grouped by the subsystem or pathway that their identifiers have in BiGG, VMH, KEGG or MetaCyc, so a group may be only a fragment of its pathway.

- Acetyl-CoA + H2O + 2,3,4,5-Tetrahydrodipicolinate -> N Acetyl L 2 amino 6 oxopimelate + CoA in the cytosol. Tetrahydrodipicolinate acetyltransferase (EC 2.3.1.-, 2.3.1.89), encoded by dapH [BSU14180]. Rhea 13086, 13085; KEGG R04364; MetaNetX MNXR95864.
- N Acetyl L 2 amino 6 oxopimelate + L-Glutamate -> N6 Acetyl LL 2 6 diaminopimelate + 2-Oxoglutarate in the cytosol. Acetyl L L diaminopimelate aminotransferase, encoded by dapX [BSU14000]. MetaNetX MNXR95903.
- N6 Acetyl LL 2 6 diaminopimelate + H2O <-> LL-2,6-Diaminoheptanedioate + Acetate in the cytosol. N6 acetyl LL 2 6 diaminoheptanedioate amidohydrolase, encoded by dapI [BSU14190]. MetaNetX MNXR95477.
- L-Glutamate + 3-(Imidazol-4-yl)-2-oxopropyl phosphate <-> 2-Oxoglutarate + H+ + L-Histidinol phosphate in the cytosol. Histidinol phosphate transaminase (EC 2.6.1.9), encoded by hisH [BSU34890] or hisC [BSU22620]. Rhea 23747, 23745; KEGG R03243; MetaNetX MNXR95852.
- L-Glutamine + 5-[(5-phospho-1-deoxyribulos-1-ylamino)methylideneamino]-1-(5-phosphoribosyl)imidazole-4-carboxamide -> 5-Amino-1-(5-Phospho-D-ribosyl)imidazole-4-carboxamide + D-erythro-1-(Imidazol-4-yl)glycerol 3-phosphate + L-Glutamate + 2 H+ in the cytosol. Imidazole glycerol 3 phosphate synthase (EC 4.1.3.-, 2.4.2.-), encoded by hisF [BSU34870]. Rhea 24796, 24794; KEGG R04558; MetaNetX MNXR100811.
- D-erythro-1-(Imidazol-4-yl)glycerol 3-phosphate + H+ -> H2O + 3-(Imidazol-4-yl)-2-oxopropyl phosphate in the cytosol. Imidazoleglycerol phosphate dehydratase (EC 4.2.1.19), encoded by hisB [BSU34900]. Rhea 11041, 11043; KEGG R03457; MetaNetX MNXR100813.
- N2-Acetyl-L-ornithine + L-Glutamate <-> N-Acetyl-L-glutamate + L Ornithine in the cytosol. Ornithine transacetylase (EC 2.3.1.35), encoded by argJ [BSU11200]. Rhea 15349, 15350; KEGG R02282; MetaNetX MNXR102221.
- Carbamoyl phosphate + L Ornithine <-> L-Citrulline + H+ + Phosphate in the cytosol. Ornithine carbamoyltransferase (EC 2.1.3.3), encoded by argF [BSU11250]. Rhea 19514, 19516; KEGG R01398; MetaNetX MNXR102137.
- H2O + H+ + 1-(5-Phosphoribosyl)-AMP -> 1-(5-Phosphoribosyl)-5-[(5-phosphoribosylamino)methylideneamino]imidazole-4-carboxamide in the cytosol. Phosphoribosyl AMP cyclohydrolase (EC 3.5.4.19), encoded by hisIE [BSU34860]. Rhea 20049, 20050; KEGG R04037; MetaNetX MNXR103154.

Genes: dapH, dapX, dapI, hisH, hisC, hisF, hisB, argJ, argF, hisIE